One subsystem of Gut microbiome atlas model msp_0054, a genome-scale metabolic model of Bacteroides nordii (metagenomic species pangenome msp_0054): 14 reactions.
The model file names no subsystems; reactions are grouped by the subsystem or pathway that their identifiers have in BiGG, VMH, KEGG or MetaCyc, so a group may be only a fragment of its pathway.

1. 2-Acetolactate pyruvate-lyase (carboxylating), EC 2.2.1.6, 4.1.3.18
   2 Pyruvate + H+ -> CO2 + ALCTT  (cytosol)

2. 2,3-Dihydroxy-3-methylbutanoate:NADP+ oxidoreductase (isomerizing), EC 1.1.1.86
   NADPH + H+ + ALCTT -> NADP + 2,3-Dihydroxy-isovalerate  (cytosol)

3. 2,3-Dihydroxy-3-methylbutanoate hydro-lyase, EC 4.2.1.9
   2,3-Dihydroxy-isovalerate -> H2O + 3-Methyl-2-oxobutanoate  (cytosol)

4. 5,10-Methylenetetrahydrofolate:3-methyl-2-oxobutanoate, EC 2.1.2.11
   H2O + 3-Methyl-2-oxobutanoate + 5-10-Methylenetetrahydrofolate <-> Tetrahydrofolate + 2-Dehydropantoate  (cytosol)

5. (R)-Pantoate:NADP+ 2-oxidoreductase, EC 1.1.1.169
   NADPH + H+ + 2-Dehydropantoate -> NADP + Pantoate  (cytosol)

6. ATP:pantothenate 4'-phosphotransferase, EC 2.7.1.33, 2.7.1.34
   ATP + Pantetheine -> ADP + Phosphopantetheine  (cytosol)

7. ATP:pantetheine-4'-phosphate adenylyltransferase, EC 2.7.7.3
   ATP + Phosphopantetheine <-> PPi + Dephospho-CoA  (cytosol)

8. ATP:dephospho-CoA 3'-phosphotransferase, EC 2.7.1.24
   ATP + Dephospho-CoA -> ADP + CoA  (cytosol)

9. Dephospho-CoA nucleotidohydrolase, EC 3.6.1.9
   H2O + Dephospho-CoA -> AMP + Phosphopantetheine  (cytosol)

10. ATP:pantothenate 4'-phosphotransferase, EC 2.7.1.33
   ATP + N-Pantothenoylcysteine <-> ADP + (R)-4'-Phosphopantothenoyl-L-cysteine  (cytosol)

11. N-[(R)-4'-Phosphopantothenoyl]-L-cysteine carboxy-lyase, EC 4.1.1.36
   H+ + (R)-4'-Phosphopantothenoyl-L-cysteine -> CO2 + Phosphopantetheine  (cytosol)

12. CoA:apo-[acyl-carrier-protein] pantetheinephosphotransferase, EC 2.7.8.7
   CoA + apo-ACP -> Adenosine 3-5-bisphosphate + ACP  (cytosol)

13. ATP:pantothenate 4'-phosphotransferase, EC 2.7.1.33
   ATP + PAN -> ADP + 4-phosphopantothenate  (cytosol)

14. phosphopantothenate-cysteine ligase, EC 6.3.2.5
   CTP + L-Cysteine + 4-phosphopantothenate -> PPi + CMP + (R)-4'-Phosphopantothenoyl-L-cysteine  (cytosol)

Subsystem: Pantothenate and CoA biosynthesis